bin31.mdl (vicru93/Community-scale-metabolic-modelling-in-AD): Peptidoglycan biosynthesis
Organism: an organism or community that the file does not name
8 reactions and 11 genes.
The model file names no subsystems; reactions are grouped by the subsystem or pathway that their identifiers have in BiGG, VMH, KEGG or MetaCyc, so a group may be only a fragment of its pathway.

1. UDP-N-acetylmuramoyl-L-alanyl-D-glutamyl-L-lysine:alanyl-D-alanine (rxn03141_c0), EC 6.3.2.10
   ATP + Ala-Ala + UDP-N-acetylmuramoyl-L-alanyl-gamma-D-glutamyl-L-lysine → ADP + Phosphate + H+ + UDPMurAc(oyl-L-Ala-D-gamma-Glu-L-Lys-D-Ala-D-Ala)  (cytosol)
   Genes: bin31_SPAdes_re-assembly_contigs.fa_assembly.RAST.CDS.474 and bin31_SPAdes_re-assembly_contigs.fa_assembly.RAST.CDS.474_mRNA and bin31_SPAdes_re-assembly_contigs.fa_assembly.RAST.CDS.768
   Rhea 16086; KEGG R04573

2. UDPMurAc(oyl-L-Ala-D-gamma-Glu-L-Lys-D-Ala-D-Ala):undecaprenyl-phosphate phospho-N-acetylmuramoyl-pentapeptide-transferase (rxn03903_c0), EC 2.7.8.13
   Undecaprenylphosphate + UDPMurAc(oyl-L-Ala-D-gamma-Glu-L-Lys-D-Ala-D-Ala) ⇌ UMP + MurAc(oyl-L-Ala-D-gamma-Glu-L-Lys-D-Ala-D-Ala)-diphospho- undecaprenol  (cytosol)
   Genes: bin31_SPAdes_re-assembly_contigs.fa_assembly.RAST.CDS.732_mRNA and bin31_SPAdes_re-assembly_contigs.fa_assembly.RAST.CDS.732
   KEGG R05629; MetaNetX MNXR132731, MNXR109724

3. UDP-N-acetylmuramoyl-L-alanyl-gamma-D-glutamyl-meso-2,6-diaminopimeloyl-D-alanyl-D-alanine:undecaprenyl-phosphate phospho-N-acetylmuramoyl-pentapeptide-transferase (rxn03904_c0), EC 2.7.8.13
   Undecaprenylphosphate + UDP-N-acetylmuramoyl-L-alanyl-D-glutamyl-6-carboxy-L-lysyl-D-alanyl- D-alanine ⇌ UMP + Undecaprenyl-diphospho-N-acetylmuramoyl-L-alanyl-D-glutamyl-meso-2-6-diaminopimeloyl-D-alanyl-D-alanine  (cytosol)
   Genes: bin31_SPAdes_re-assembly_contigs.fa_assembly.RAST.CDS.732_mRNA and bin31_SPAdes_re-assembly_contigs.fa_assembly.RAST.CDS.732
   Rhea 28389, 28387; KEGG R05630; MetaNetX MNXR139385, MNXR142080

4. UDP-N-acetyl-D-glucosamine:undecaprenyl-diphospho-N-acetylmuramoyl-L-alanyl-gamma-D-glutamyl-meso-2,6-diaminopimeloyl-D-alanyl-D-alanine 4-beta-N-acetylglucosaminlytransferase (rxn03408_c0), EC 2.4.1.227
   UDP-N-acetylglucosamine + Undecaprenyl-diphospho-N-acetylmuramoyl-L-alanyl-D-glutamyl-meso-2-6-diaminopimeloyl-D-alanyl-D-alanine ⇌ UDP + Undecaprenyl-diphospho-N-acetylmuramoyl--N-acetylglucosamine-L-ala-D-glu-meso-2-6-diaminopimeloyl-D-ala-D-ala  (cytosol)
   Genes: bin31_SPAdes_re-assembly_contigs.fa_assembly.RAST.CDS.735 and bin31_SPAdes_re-assembly_contigs.fa_assembly.RAST.CDS.735_mRNA
   Rhea 31230; KEGG R05032; MetaNetX MNXR105037, MNXR139325

5. Undecaprenyl-diphospho-N-acetylmuramoyl-(N-acetylglucosamine)- (rxn03409_c0), EC 6.3.1.2
   ATP + NH3 + Undecaprenyl-diphospho-N-acetylmuramoyl--N-acetylglucosamine-L-ala-D-glu-meso-2-6-diaminopimeloyl-D-ala-D-ala → ADP + Phosphate + H+ + Undecaprenyl-diphospho-N-acetylmuramoyl-(N-acetylglucosamine)-L-alanyl-D-glutaminyl-meso-2,6-diaminopimeloyl-D-alanyl-D-alanine  (cytosol)
   Genes: bin31_SPAdes_re-assembly_contigs.fa_assembly.RAST.CDS.1462 and bin31_SPAdes_re-assembly_contigs.fa_assembly.RAST.CDS.1462_mRNA
   MetaNetX MNXR100254

6. UDP-N-acetyl-D-glucosamine:N-acetyl-alpha-D-muramyl(oyl-L-Ala-gamma-D-Glu-L-Lys-D-Ala-D-Ala)-diphosphoundecaprenol 4-beta-N-acetylglucosaminlytransferase (rxn03933_c0), EC 2.4.1.227
   UDP-N-acetylglucosamine + MurAc(oyl-L-Ala-D-gamma-Glu-L-Lys-D-Ala-D-Ala)-diphospho- undecaprenol ⇌ UDP + Undecaprenyl-diphospho-N-acetylmuramoyl-(N-acetylglucosamine)-L-alanyl-gamma-D-glutamyl-L-lysyl-D-alanyl-D-alanine  (cytosol)
   Genes: bin31_SPAdes_re-assembly_contigs.fa_assembly.RAST.CDS.735 and bin31_SPAdes_re-assembly_contigs.fa_assembly.RAST.CDS.735_mRNA
   Rhea 23195; KEGG R05662; MetaNetX MNXR105036

7. Undecaprenyl-diphospho-N-acetylmuramoyl-(N-acetylglucosamine)-L-alanyl-gamma-D-glutamyl-L-lysyl-D-alanyl-D-alanine:ammonia ligase (ADP-forming) (rxn03407_c0), EC 6.3.5.-
   ATP + NH3 + Undecaprenyl-diphospho-N-acetylmuramoyl-(N-acetylglucosamine)-L-alanyl-gamma-D-glutamyl-L-lysyl-D-alanyl-D-alanine → ADP + Phosphate + H+ + Undecaprenyl-diphospho-N-acetylmuramoyl-(N-acetylglucosamine)-L-alanyl-D-isoglutaminyl-L-lysyl-D-alanyl-D-alanine  (cytosol)
   Genes: bin31_SPAdes_re-assembly_contigs.fa_assembly.RAST.CDS.1462 and bin31_SPAdes_re-assembly_contigs.fa_assembly.RAST.CDS.1462_mRNA
   KEGG R05030; MetaNetX MNXR100253

8. Undecaprenyl-diphosphate phosphohydrolase (rxn03901_c0), EC 3.6.1.27
   H2O + Bactoprenyl diphosphate → Phosphate + 2 H+ + Undecaprenylphosphate  (cytosol)
   Genes: bin31_SPAdes_re-assembly_contigs.fa_assembly.RAST.CDS.536_mRNA and bin31_SPAdes_re-assembly_contigs.fa_assembly.RAST.CDS.536
   Rhea 28097, 28095; KEGG R05627; MetaNetX MNXR109723, MNXR134586

Genes: bin31_SPAdes_re-assembly_contigs.fa_assembly.RAST.CDS.735, bin31_SPAdes_re-assembly_contigs.fa_assembly.RAST.CDS.735_mRNA, bin31_SPAdes_re-assembly_contigs.fa_assembly.RAST.CDS.732_mRNA, bin31_SPAdes_re-assembly_contigs.fa_assembly.RAST.CDS.732, bin31_SPAdes_re-assembly_contigs.fa_assembly.RAST.CDS.1462, bin31_SPAdes_re-assembly_contigs.fa_assembly.RAST.CDS.1462_mRNA, bin31_SPAdes_re-assembly_contigs.fa_assembly.RAST.CDS.474, bin31_SPAdes_re-assembly_contigs.fa_assembly.RAST.CDS.474_mRNA, bin31_SPAdes_re-assembly_contigs.fa_assembly.RAST.CDS.768, bin31_SPAdes_re-assembly_contigs.fa_assembly.RAST.CDS.536_mRNA, bin31_SPAdes_re-assembly_contigs.fa_assembly.RAST.CDS.536